One subsystem of Vibrio_parahaemolyticus_RIMD_2210633_SEED_model (yw595/SEED), a genome-scale metabolic model of Vibrio parahaemolyticus RIMD 2210633: 20 reactions and 16 genes.

1. O-Acetyl-L-homoserine acetate-lyase (adding methanethiol), EC 2.5.1.49
   H2S2O3 + O-Acetyl-L-homoserine + trdrd ⇌ Acetate + Sulfite + Homocysteine + trdox  (cytosol)
   Genes: peg.629

2. O-Acetyl-L-homoserine succinate-lyase (adding cysteine), EC 2.5.1.49
   L-Cysteine + O-Acetyl-L-homoserine ⇌ Acetate + Cystathionine  (cytosol)
   Genes: peg.2765

3. cysteine synthase (Thiosulfate), EC 4.2.99.8
   H2S2O3 + O-Acetyl-L-serine + trdrd ⇌ Acetate + Sulfite + L-Cysteine + trdox  (cytosol)
   Genes: peg.797

4. O-Succinyl-L-homoserine succinate-lyase (adding cysteine), EC 4.2.99.9
   Succinate + Cystathionine ⇌ L-Cysteine + O-Succinyl-L-homoserine  (cytosol)
   Genes: peg.2765

5. O-Succinyl-L-homoserine succinate-lyase (adding cysteine), EC 2.5.1.48
   H2O + O-Succinyl-L-homoserine → NH3 + Succinate + H+ + 2-Oxobutyrate  (cytosol)
   Genes: peg.2765

6. O-Succinyl-L-homoserine succinate-lyase (adding cysteine), EC 2.5.1.48
   H2S + O-Succinyl-L-homoserine ⇌ Succinate + H+ + Homocysteine  (cytosol)
   Genes: peg.629

7. 5-Methyltetrahydropteroyltri-L-glutamate:L-homocysteine, EC 2.1.1.14
   Homocysteine + 5-Methyltetrahydropteroyltri-L-glutamate ⇌ L-Methionine + Tetrahydropteroyltri-L-glutamate  (cytosol)
   Genes: peg.1974

8. ATP:L-methione S-adenosyltransferase, EC 2.5.1.6
   H2O + ATP + L-Methionine → Phosphate + PPi + S-Adenosyl-L-methionine  (cytosol)
   Genes: peg.2606

9. 5-Methyltetrahydrofolate:L-homocysteine S-methyltransferase, EC 2.1.1.14
   Homocysteine + 5-Methyltetrahydrofolate ⇌ L-Methionine + Tetrahydrofolate  (cytosol)
   Genes: peg.2717

10. S-(5-deoxy-D-ribos-5-yl)-L-homocysteine homocysteine-lyase, EC 4.4.1.21
   S-Ribosylhomocysteine ⇌ Homocysteine + 4-5-dihydroxy-2-3-pentanedione  (cytosol)
   Genes: peg.2537

11. Cystathionine L-homocysteine-lyase (deaminating), EC 4.4.1.8
   H2O + Cystathionine → NH3 + Pyruvate + Homocysteine  (cytosol)
   Genes: peg.1182

12. 5-methyltetrahydrofolate:NAD+ oxidoreductase, EC 1.5.1.20
   NAD + 5-Methyltetrahydrofolate ⇌ NADH + H+ + 5-10-Methylenetetrahydrofolate  (cytosol)
   Genes: peg.2763

13. 5-methyltetrahydrofolate:NADP+ oxidoreductase, EC 1.5.1.20
   NADP + 5-Methyltetrahydrofolate ⇌ NADPH + H+ + 5-10-Methylenetetrahydrofolate  (cytosol)
   Genes: peg.2763

14. L-Homoserine:NADP+ oxidoreductase, EC 1.1.1.3
   NADP + L-Homoserine ⇌ NADPH + H+ + L-Aspartate4-semialdehyde  (cytosol)
   Genes: (peg.2764) or (peg.494)

15. O-Acetyl-L-homoserine acetate-lyase (adding methanethiol), EC 2.5.1.49
   H2S + O-Acetyl-L-homoserine → Acetate + H+ + Homocysteine  (cytosol)
   Genes: peg.629

16. serine O-acetyltransferase, EC 2.3.1.30
   Acetyl-CoA + L-Serine → CoA + O-Acetyl-L-serine  (cytosol)
   Genes: peg.2833

17. O3-Acetyl-L-serine acetate-lyase (adding hydrogen sulfide), EC 2.5.1.65
   H2S + O-Acetyl-L-serine → Acetate + H+ + L-Cysteine  (cytosol)
   Genes: peg.797

18. ATP:L-homoserine O-phosphotransferase, EC 2.7.1.39
   ATP + L-Homoserine ⇌ ADP + O-Phospho-L-homoserine  (cytosol)
   Genes: peg.495

19. S-Adenosyl-L-homocysteine homocysteinylribohydrolase, EC 3.2.2.9
   H2O + S-Adenosyl-homocysteine ⇌ Adenine + S-Ribosylhomocysteine  (cytosol)
   Genes: (peg.4169) or (peg.479)

20. Succinyl-CoA:L-homoserine O-succinyltransferase, EC 2.3.1.46
   Succinyl-CoA + L-Homoserine → CoA + O-Succinyl-L-homoserine  (cytosol)
   Genes: peg.1751

Subsystem: Methionine Biosynthesis